E. coli iJR904 (bioasp/meneco-pp): genome-scale metabolic model of an organism or community that the file does not name
File 256.sbml in the GitHub repository bioasp/meneco-pp.

The model has 1911 reactions, 1967 metabolites and 0 genes. Metabolites by compartment: cytosol 951, periplasm 418, boundary 299, extraorganism 299.
The model file names no subsystems; reactions are grouped by the subsystem or pathway that their identifiers have in BiGG, VMH, KEGG or MetaCyc, so a group may be only a fragment of its pathway.

Subsystems (reactions, genes):
- Transport, Inner Membrane: 244, 0
- Transport, Outer Membrane Porin: 189, 0
- Glycerophospholipid metabolism: 184, 0
- Exchange/demand reaction: 154, 0
- Alternate Carbon Metabolism: 151, 0
- Cofactor and Prosthetic Group Biosynthesis: 131, 0
- Cell Envelope Biosynthesis: 111, 0
- Nucleotide Salvage Pathway: 100, 0
- Exchange and demand reactions: 90, 0
- Inorganic Ion Transport and Metabolism: 83, 0
- Lipopolysaccharide Biosynthesis / Recycling: 55, 0
- Oxidative Phosphorylation: 40, 0
- Arginine and proline metabolism: 35, 0
- Murein Recycling: 34, 0
- Transport, Outer Membrane: 30, 0
- Membrane Lipid Metabolism: 24, 0
- Purine and Pyrimidine Biosynthesis: 20, 0
- tRNA charging: 19, 0
- Glycolysis / Gluconeogenesis: 17, 0
- Tyrosine, Tryptophan, and Phenylalanine Metabolism: 15, 0
- Reactions with no subsystem: 14, 0
- Threonine and Lysine Metabolism: 13, 0
- Nitrogen metabolism: 12, 0
- Citric Acid Cycle: 12, 0
- Methionine Metabolism: 12, 0
- Valine, leucine, and isoleucine metabolism: 11, 0
- Murein Biosynthesis: 11, 0
- Glycine and Serine Metabolism: 9, 0
- Methylglyoxal Metabolism: 8, 0
- Cysteine Metabolism: 8, 0
- Pentose phosphate pathway: 8, 0
- Folate Metabolism: 7, 0
- Histidine metabolism: 7, 0
- Anaplerotic Reactions: 7, 0
- Pyruvate metabolism: 6, 0
- Alanine and Aspartate Metabolism: 6, 0
- Transport: 5, 0
- Glutamate metabolism: 5, 0
- Glyoxylate Metabolism: 4, 0
- Transport, periplasmatic: 3, 0
- Alternate Carbon: 2, 0
- Glycine, serine, alanine, and threonine metabolism: 2, 0
- Biomass and maintenance functions: 1, 0
- Glycine, serine and threonine metabolism: 1, 0
- Alternate Carbon and Nitrogen source, Amines and Polyamines Metabolism: 1, 0
- ROS Detoxification: 1, 0
- Sulfite metabolism: 1, 0
- Butanoate metabolism: 1, 0
- Fatty acid oxidation: 1, 0
- Propanoate metabolism: 1, 0
- Respiration: 1, 0
- Selenoamino acid metabolism: 1, 0
- Sulfur metabolism: 1, 0
- Cofactor and Prosthetic Group Metabolism: 1, 0
- Nucleotides and nucleic acids: 1, 0